A KEGG organism pathway
Organism: Fusobacterium vincentii 3_1_27 (Prokaryotes > Bacteria > Fusobacteriota > Fusobacterium)
Projected from a reference pathway through KEGG orthologs, so not all of it need apply to this organism.
Only part of this genome's gene assignments is listed here.

Reactions:
Glycerone phosphate => D-Glyceraldehyde 3-phosphate. D-Glyceraldehyde 3-phosphate <=> Glycerone phosphate (R01015, EC 5.3.1.1). Catalysed by triosephosphate isomerase (TIM): HMPREF0405_01905.

The pathway described above: Inositol phosphate metabolism - Fusobacterium vincentii 3_1_27
KEGG pathway fnt00562
Class: Metabolism > Carbohydrate metabolism
